A KEGG organism pathway
Organism: Corynebacterium glutamicum K051 (Prokaryotes > Bacteria > Actinomycetota > Corynebacterium)
The steps and any description are KEGG's general ones. This genome's genes are matched to them by orthology.

Reaction sequence 1
Step 1: Phosphoenolpyruvate + CO2 => Oxaloacetate. Orthophosphate + Oxaloacetate <=> H2O + Phosphoenolpyruvate + CO2 (R00345, EC 4.1.1.31). Catalysed by phosphoenolpyruvate carboxylase: Ppc (WA5_1523).
Step 2: Oxaloacetate => (S)-Malate. (S)-Malate + NAD+ <=> Oxaloacetate + NADH + H+ (R00342, EC 1.1.1.37). Catalysed by malate dehydrogenase: Mdh (WA5_2297).

Reaction sequence 2 (genes listed for only part of it)
Step 1: CO2 + D-Ribulose 1,5-bisphosphate => 3-Phospho-D-glycerate. Reaction R00024. No gene is listed for this step.
Step 2: 3-Phospho-D-glycerate => 3-Phospho-D-glyceroyl phosphate. ATP + 3-Phospho-D-glycerate <=> ADP + 3-Phospho-D-glyceroyl phosphate (R01512, EC 2.7.2.3). Catalysed by phosphoglycerate kinase: Pgk (WA5_1525).
Step 3: 3-Phospho-D-glyceroyl phosphate => D-Glyceraldehyde 3-phosphate. D-Glyceraldehyde 3-phosphate + Orthophosphate + NAD+ <=> 3-Phospho-D-glyceroyl phosphate + NADH + H+ (R01061, EC 1.2.1.12). Catalysed by glyceraldehyde 3-phosphate dehydrogenase (phosphorylating): GapX (WA5_0900), Gap (WA5_1526).
Step 4: D-Glyceraldehyde 3-phosphate <=> Glycerone phosphate (R01015, EC 5.3.1.1). Catalysed by triosephosphate isomerase (TIM): Tpi (WA5_1524).
Step 5: D-Glyceraldehyde 3-phosphate + Glycerone phosphate => D-Fructose 1,6-bisphosphate. D-Fructose 1,6-bisphosphate <=> Glycerone phosphate + D-Glyceraldehyde 3-phosphate (R01068, EC 4.1.2.13). Catalysed by fructose-bisphosphate aldolase, class II: Fda (WA5_2673).
Step 6: D-Fructose 1,6-bisphosphate => D-Fructose 6-phosphate. D-Fructose 1,6-bisphosphate + H2O <=> D-Fructose 6-phosphate + Orthophosphate (R00762, EC 3.1.3.11). Catalysed by fructose-1,6-bisphosphatase II: Fbp (WA5_0976).
Step 7: D-Fructose 6-phosphate + D-Glyceraldehyde 3-phosphate <=> D-Erythrose 4-phosphate + D-Xylulose 5-phosphate (R01067, EC 2.2.1.1). Catalysed by transketolase: Tkt (WA5_1512).
Step 8: D-Erythrose 4-phosphate + Glycerone phosphate => Sedoheptulose 1,7-bisphosphate. Sedoheptulose 1,7-bisphosphate <=> Glycerone phosphate + D-Erythrose 4-phosphate (R01829, EC 4.1.2.13). Catalysed by fructose-bisphosphate aldolase, class II: Fda.
Step 9: From the product of step 7: D-Erythrose 4-phosphate + D-Fructose 6-phosphate => Sedoheptulose 7-phosphate + D-Glyceraldehyde 3-phosphate. Sedoheptulose 7-phosphate + D-Glyceraldehyde 3-phosphate <=> D-Erythrose 4-phosphate + D-Fructose 6-phosphate (R08575, EC 2.2.1.2). Catalysed by transaldolase: Tal (WA5_1513).
Step 10: From the product of step 8: Sedoheptulose 1,7-bisphosphate => Sedoheptulose 7-phosphate. Reaction R01845. No gene is listed for this step.
Step 11: Sedoheptulose 7-phosphate + D-Glyceraldehyde 3-phosphate <=> D-Ribose 5-phosphate + D-Xylulose 5-phosphate (R01641, EC 2.2.1.1). Catalysed by transketolase: Tkt.
Step 12: D-Ribose 5-phosphate <=> D-Ribulose 5-phosphate (R01056, EC 5.3.1.6). Catalysed by ribose 5-phosphate isomerase B: Rpi (WA5_2337).
Step 13: From the product of step 11: D-Xylulose 5-phosphate => D-Ribulose 5-phosphate. D-Ribulose 5-phosphate <=> D-Xylulose 5-phosphate (R01529, EC 5.1.3.1). Catalysed by ribulose-phosphate 3-epimerase: Rpe (WA5_1536).
Step 14: D-Ribulose 5-phosphate => D-Ribulose 1,5-bisphosphate. Reaction R01523. No gene is listed for this step.

Name of this pathway: Carbon fixation in photosynthetic organisms - Corynebacterium glutamicum K051
KEGG pathway cgu00710
Class: Metabolism > Energy metabolism

Modules complete in this genome
  CAM (Crassulacean acid metabolism), dark (M00168)
